One subsystem of meh2_transposed_filled_constrained (YahyaFarooqi/AntiGEM), a genome-scale metabolic model of Bacillus subtilis subsp. subtilis str. 168: 6 reactions and 6 genes.
The model file names no subsystems; reactions are grouped by the subsystem or pathway that their identifiers have in BiGG, VMH, KEGG or MetaCyc, so a group may be only a fragment of its pathway.

1. Histidinol-phosphatase, EC 3.1.3.15
   H2O + L-Histidinol phosphate => L-Histidinol + Phosphate  (cytosol)
   Genes: hisK [BSU29620]

2. Histidinol dehydrogenase, EC 1.1.1.23
   H2O + L-Histidinol + 2 Nicotinamide adenine dinucleotide => 3 H+ + L-Histidine + 2 Nicotinamide adenine dinucleotide - reduced  (cytosol)
   Genes: hisD [BSU34910]

3. 1-(5-phosphoribosyl)-5-[(5-phosphoribosylamino)methylideneamino)imidazole-4-carboxamide isomerase, EC 5.3.1.16
   1-(5-Phosphoribosyl)-5-[(5-phosphoribosylamino)methylideneamino]imidazole-4-carboxamide => 5-[(5-phospho-1-deoxyribulos-1-ylamino)methylideneamino]-1-(5-phosphoribosyl)imidazole-4-carboxamide  (cytosol)
   Genes: hisA [BSU34880]

4. Phosphoribosylpyrophosphate synthetase, EC 2.7.6.1
   ATP + Alpha-D-Ribose 5-phosphate => AMP + H+ + 5-Phospho-alpha-D-ribose 1-diphosphate  (cytosol)
   Genes: prs [BSU00510]

5. ATP phosphoribosyltransferase, EC 2.4.2.17
   ATP + 5-Phospho-alpha-D-ribose 1-diphosphate => Diphosphate + 1-(5-Phosphoribosyl)-ATP  (cytosol)
   Genes: hisG [BSU34920]

6. Phosphoribosyl-ATP pyrophosphatase, EC 3.6.1.31
   H2O + 1-(5-Phosphoribosyl)-ATP => H+ + Diphosphate + 1-(5-Phosphoribosyl)-AMP  (cytosol)
   Genes: hisIE [BSU34860]

Subsystem: Histidine metabolism